Pseudomonas_fluorescens_SBW25_SEED_model (auz107/DS_Lab): Pantothenate and CoA biosynthesis
Organism: Pseudomonas fluorescens
12 reactions and 11 genes.
The model file names no subsystems; reactions are grouped by the subsystem or pathway that their identifiers have in BiGG, VMH, KEGG or MetaCyc, so a group may be only a fragment of its pathway.

1. ATP:pantothenate 4'-phosphotransferase, EC 2.7.1.33
   PAN + ATP ⇌ ADP + 4-phosphopantothenate  (cytosol)
   Genes: kb|g.392.peg.5450

2. phosphopantothenate-cysteine ligase, EC 6.3.2.5
   CTP + L-Cysteine + 4-phosphopantothenate → CMP + (R)-4'-Phosphopantothenoyl-L-cysteine + PPi  (cytosol)
   Genes: kb|g.392.peg.5949

3. N-[(R)-4'-Phosphopantothenoyl]-L-cysteine carboxy-lyase, EC 4.1.1.36
   (R)-4'-Phosphopantothenoyl-L-cysteine + H+ → Phosphopantetheine + CO2  (cytosol)
   Genes: kb|g.392.peg.5949 and kb|g.392.peg.5949

4. ATP:pantetheine-4'-phosphate adenylyltransferase, EC 2.7.7.3
   Phosphopantetheine + ATP ⇌ Dephospho-CoA + PPi  (cytosol)
   Genes: kb|g.392.peg.5855

5. ATP:dephospho-CoA 3'-phosphotransferase, EC 2.7.1.24
   Dephospho-CoA + ATP → CoA + ADP  (cytosol)
   Genes: kb|g.392.peg.347

6. 4 Phosphopantothenate L cysteine ligase, EC 6.3.2.5
   ATP + L-Cysteine + 4-phosphopantothenate → (R)-4'-Phosphopantothenoyl-L-cysteine + AMP + PPi  (cytosol)
   Genes: kb|g.392.peg.5949

7. 2,3-Dihydroxy-3-methylbutanoate:NADP+ oxidoreductase (isomerizing), EC 1.1.1.86
   ALCTT + NADPH + H+ ⇌ NADP + 2,3-Dihydroxy-isovalerate  (cytosol)
   Genes: kb|g.392.peg.4145

8. 2,3-Dihydroxy-3-methylbutanoate hydro-lyase, EC 4.2.1.9
   2,3-Dihydroxy-isovalerate → 3-Methyl-2-oxobutanoate + H2O  (cytosol)
   Genes: kb|g.392.peg.5716

9. 5,10-Methylenetetrahydrofolate:3-methyl-2-oxobutanoate, EC 2.1.2.11
   3-Methyl-2-oxobutanoate + 5-10-Methylenetetrahydrofolate + H2O ⇌ 2-Dehydropantoate + Tetrahydrofolate  (cytosol)
   Genes: kb|g.392.peg.4543

10. Pantoate NADP 2 oxidoreductase, EC 1.1.1.169
   Pantoate + NADP ⇌ 2-Dehydropantoate + NADPH + H+  (cytosol)
   Genes: kb|g.392.peg.1597 or kb|g.392.peg.4552 or kb|g.392.peg.4145

11. [Acyl-carrier-protein] 4'-pantetheine-phosphohydrolase, EC 3.1.4.14
   ACP + H2O → Phosphopantetheine + apo-ACP  (cytosol)
   Genes: kb|g.392.peg.361

12. CoA:apo-[acyl-carrier-protein] pantetheinephosphotransferase, EC 2.7.8.7
   CoA + apo-ACP ⇌ ACP + Adenosine 3-5-bisphosphate  (cytosol)
   Genes: kb|g.392.peg.4751